Streptococcus_ratti_FA-1_=_DSM_20564_SEED_model (opencobra/COBRA.papers): Glycerophospholipid metabolism
Organism: Streptococcus ratti
6 reactions and 6 genes.
The model file names no subsystems; reactions are grouped by the subsystem or pathway that their identifiers have in BiGG, VMH, KEGG or MetaCyc, so a group may be only a fragment of its pathway.

reaction | equation | compartment | EC | gene rule | PMID
rxn00758_c0: sn-Glycero-3-phosphocholine glycerophosphohydrolase | H2O + Glycerophosphocholine => H+ + Glycerol-3-phosphate + Choline | cytosol_0 | 3.1.4.2, 3.1.4.46 | SRA_RS03120 or SRA_RS06730 | -
rxn00612_c0: sn-Glycerol-3-phosphate:NADP+ 2-oxidoreductase | NADP + Glycerol-3-phosphate <=> NADPH + H+ + Glycerone-phosphate | cytosol_0 | 1.1.1.94 | SRA_RS07920 | -
rxn00611_c0: sn-Glycerol-3-phosphate:NAD+ 2-oxidoreductase | NAD + Glycerol-3-phosphate <=> NADH + H+ + Glycerone-phosphate | cytosol_0 | 1.1.1.8, 1.1.1.94 | SRA_RS07920 | -
rxn01073_c0: sn-Glycero-3-phosphoethanolamine glycerophosphohydrolase | H2O + Glycerophosphoethanolamine <=> H+ + Glycerol-3-phosphate + Aminoethanol | cytosol_0 | 3.1.4.2, 3.1.4.46 | SRA_RS06730 or SRA_RS03120 | -
rxn00621_c0: CTP:sn-glycerol-3-phosphate cytidylyltransferase | CTP + Glycerol-3-phosphate <=> PPi + CDPglycerol | cytosol_0 | 2.7.7.39 | SRA_RS05660 | -
rxn00539_c0: ethanolamine ammonia lyase acetaldehyde forming | Aminoethanol => NH3 + Acetaldehyde | cytosol_0 | 4.3.1.7 | SRA_RS04075 or SRA_RS04080 | -

Genes: SRA_RS04075, SRA_RS04080, SRA_RS07920, SRA_RS03120, SRA_RS06730, SRA_RS05660